Path2Models BMID000000140592: Benzoxazinoid biosynthesis
Organism: Roseburia hominis (strain DSM 16839 / NCIMB 14029 / A2-183)
1 reaction and 3 genes.
The model assigns no subsystems; reactions are grouped by the KEGG pathway of their KEGG reaction, so a group may be only a fragment of its pathway. Arrows are two-way because the pipeline did not curate directions.

- indole + D-glyceraldehyde 3-phosphate <-> (1S,2R)-1-C-(indol-3-yl)glycerol 3-phosphate(2-) in the intracellular. (1S,2R)-1-C-(indol-3-yl)glycerol 3-phosphate D-glyceraldehyde-3-phosphate-lyase (EC 4.1.2.8, 4.2.1.20), encoded by trpA [RHOM_06565] or MetaCyc_GHYQ_1343_MONOMER or MetaCyc_GHYQ_1342_MONOMER.